Purine Nucleotides De Novo Biosynthesis (SMP0442717)

Organism: Prevotella bryantii B14
Category: Metabolite Pathway / Metabolic
Propagated by homology from SMP0000927

Summary:
The biosynthesis of purine nucleotides is a complex process that begins with a phosphoribosyl pyrophosphate. This compound interacts with water and L-glutamine through a amidophosphoribosyl transferase resulting in a pyrophosphate, L-glutamic acid and a 5-phosphoribosylamine. The latter compound proceeds to interact with a glycine through an ATP driven phosphoribosylamine-glycine ligase resulting in the addition of glycine to the compound. This reaction releases an ADP, a phosphate, a hydrogen ion and a N1-(5-phospho-β-D-ribosyl)glycinamide. The latter compound interacts with formic acid, through an ATP driven phosphoribosylglycinamide formyltransferase 2 resulting in a phosphate, an ADP, a hydrogen ion and a 5-phosphoribosyl-N-formylglycinamide. The latter compound interacts with L-glutamine, and water through an ATP-driven phosphoribosylformylglycinamide synthetase resulting in a release of a phosphate, an ADP, a hydrogen ion, a L-glutamic acid and a 2-(formamido)-N1-(5-phospho-D-ribosyl)acetamidine. The latter compound interacts with an ATP driven phosphoribosylformylglycinamide cyclo-ligase resulting in a release of ADP, a phosphate, a hydrogen ion and a 5-aminoimidazole ribonucleotide. The latter compound interacts with a hydrogen carbonate through an ATP driven N5-carboxyaminoimidazole ribonucleotide synthetase resulting in a release of a phosphate, an ADP, a hydrogen ion and a N5-carboxyaminoimidazole ribonucleotide.The latter compound then interacts with a N5-carboxyaminoimidazole ribonucleotide mutase resulting in a 5-amino-1-(5-phospho-D-ribosyl)imidazole-4-carboxylate. This compound interacts with an L-aspartic acid through an ATP driven phosphoribosylaminoimidazole-succinocarboxamide synthase resulting in a phosphate, an ADP, a hydrogen ion and a SAICAR. SAICAR interacts with an adenylosuccinate lyase resulting in a fumaric acid and an AICAR. AICAR interacts with a formyltetrahydrofolate through a AICAR transformylase / IMP cyclohydrolase resulting in a release of a tetrahydropterol mono-l-glutamate and a FAICAR. The latter compound, FAICAR, interacts in a reversible reaction through a AICAR transformylase / IMP cyclohydrolase resulting in a release of water and Inosinic acid. Inosinic acid can be metabolized to produce dGTP and dATP three different methods each. dGTP: Inosinic acid, water and NAD are processed by IMP dehydrogenase resulting in a release of NADH, a hydrogen ion and Xanthylic acid. Xanthylic acid interacts with L-glutamine, and water through an ATP driven GMP synthetase resulting in pyrophosphate, AMP, L-glutamic acid, a hydrogen ion and Guanosine monophosphate. The latter compound is the phosphorylated by reacting with an ATP driven guanylate kinase resulting in a release of ADP and a Gaunosine diphosphate. Guanosine diphosphate can be metabolized in three different ways: 1.-Guanosine diphosphate is phosphorylated by an ATP-driven nucleoside diphosphate kinase resulting in an ADP and a Guanosine triphosphate. This compound interacts with a reduced flavodoxin protein through a ribonucleoside-triphosphate reductase resulting in a oxidized flavodoxin a water moleculer and a dGTP 2.-Guanosine diphosphate interacts with a reduced NrdH glutaredoxin-like proteins through a ribonucleoside-diphosphate reductase 2 resulting in the release of an oxidized NrdH glutaredoxin-like protein, a water molecule and a dGDP. The dGDP is then phosphorylated by interacting with an ATP-driven nucleoside diphosphate kinase resulting in an ADP and dGTP. 3.-Guanosine diphosphate interacts with a reduced thioredoxin ribonucleoside diphosphate reductase 1 resulting in a release of a water molecule, an oxidized thioredoxin and a dGDP. The dGDP is then phosphorylated by interacting with an ATP-driven nucleoside diphosphate kinase resulting in an ADP and dGTP. dATP: Inosinic acid interacts with L-aspartic acid through an GTP driven adenylosuccinate synthase results in the release of GDP, a hydrogen ion, a phosphate and N(6)-(1,2-dicarboxyethyl)AMP. The latter compound is then cleaved by a adenylosuccinate lyase resulting in a fumaric acid and an Adenosine monophosphate. This compound is then phosphorylated by an adenylate kinase resulting in the release of ATP and an adenosine diphosphate. Adenosine diphosphate can be metabolized in three different ways: 1.-Adenosine diphosphate is involved in a reversible reaction by interacting with a hydrogen ion and a phosphate through a ATP synthase / thiamin triphosphate synthase resulting in a hydrogen ion, a water molecule and an Adenosine triphosphate. The adenosine triphosphate interacts with a reduced flavodoxin through a ribonucleoside-triphosphate reductase resulting in an oxidized flavodoxin, a water molecule and a dATP 2.- Adenosine diphosphate interacts with an reduced thioredoxin through a ribonucleoside diphosphate reductase 1 resulting in a release of a water molecule, a oxidized thioredoxin and a dADP. The dADP is then phosphorylated by a nucleoside diphosphate kinase resulting in the release of ADP and a dATP 3.- Adenosine diphosphate interacts with an reduced NrdH glutaredoxin-like protein through a ribonucleoside diphosphate reductase 2 resulting in a release of a water molecule, a oxidized glutaredoxin-like protein and a dADP. The dADP is then phosphorylated by a nucleoside diphosphate kinase resulting in the release of ADP and a dATP